lane122s000518_bin.1.p (franciscozorrilla/soil_auxo): Transport, Inner Membrane (part 2 of 2)
Organism: an organism or community that the file does not name
149 reactions and 103 genes.
The model file names no subsystems; reactions are grouped by the subsystem or pathway that their identifiers have in BiGG, VMH, KEGG or MetaCyc, so a group may be only a fragment of its pathway.

75. Mannitol transport via PEP:Pyr PTS (periplasm)
   D-Mannitol [periplasm] + Phosphoenolpyruvate [cytosol] -> D-Mannitol 1-phosphate [cytosol] + Pyruvate [cytosol]
   Genes: NODE_13_length_166514_cov_121_423716_26 and NODE_17_length_123976_cov_125_242859_23

76. Manganese (Mn+2) transport in via proton symport (periplasm)
   H+ [periplasm] + Manganese [periplasm] -> H+ [cytosol] + Manganese [cytosol]
   Genes: NODE_14_length_144254_cov_135_226811_127

77. Nickel transport out via antiport (periplasm)
   H+ [periplasm] + Potassium [periplasm] + Nickel [cytosol] -> H+ [cytosol] + Potassium [cytosol] + Nickel [periplasm]
   Genes: NODE_14_length_144254_cov_135_226811_14 or NODE_3_length_273681_cov_153_812664_268 or (NODE_14_length_144254_cov_135_226811_14 and NODE_3_length_273681_cov_153_812664_268)

78. Ornithine transport via ABC system (periplasm), EC 3.6.3.21
   ATP [cytosol] + H2O [cytosol] + Ornithine [periplasm] -> ADP [cytosol] + H+ [cytosol] + Ornithine [cytosol] + Phosphate [cytosol]
   Genes: NODE_14_length_144254_cov_135_226811_80

79. Phosphatidate transport via ABC system (n-C12:0, periplasm)
   ATP [cytosol] + H2O [cytosol] + 1,2-didodecanoyl-sn-glycerol 3-phosphate [cytosol] -> ADP [cytosol] + H+ [cytosol] + 1,2-didodecanoyl-sn-glycerol 3-phosphate [periplasm] + Phosphate [cytosol]
   Genes: NODE_10_length_183743_cov_134_792825_95 or NODE_9_length_190118_cov_125_952295_145

80. Phosphatidate transport via ABC system (n-C14:0, periplasm)
   ATP [cytosol] + H2O [cytosol] + 1,2-ditetradecanoyl-sn-glycerol 3-phosphate [cytosol] -> ADP [cytosol] + H+ [cytosol] + 1,2-ditetradecanoyl-sn-glycerol 3-phosphate [periplasm] + Phosphate [cytosol]
   Genes: NODE_10_length_183743_cov_134_792825_95 or NODE_9_length_190118_cov_125_952295_145

81. Phosphatidate transport via ABC system (n-C14:1, periplasm)
   ATP [cytosol] + H2O [cytosol] + 1,2-ditetradec-7-enoyl-sn-glycerol 3-phosphate [cytosol] -> ADP [cytosol] + H+ [cytosol] + 1,2-ditetradec-7-enoyl-sn-glycerol 3-phosphate [periplasm] + Phosphate [cytosol]
   Genes: NODE_10_length_183743_cov_134_792825_95 or NODE_9_length_190118_cov_125_952295_145

82. Phosphatidate transport via ABC system (n-C16:0, periplasm)
   ATP [cytosol] + H2O [cytosol] + 1,2-dihexadecanoyl-sn-glycerol 3-phosphate [cytosol] -> ADP [cytosol] + H+ [cytosol] + 1,2-dihexadecanoyl-sn-glycerol 3-phosphate [periplasm] + Phosphate [cytosol]
   Genes: NODE_10_length_183743_cov_134_792825_95 or NODE_9_length_190118_cov_125_952295_145

83. Phosphatidate transport via ABC system (n-C16:1, periplasm)
   ATP [cytosol] + H2O [cytosol] + 1,2-dihexadec-9-enoyl-sn-glycerol 3-phosphate [cytosol] -> ADP [cytosol] + H+ [cytosol] + 1,2-dihexadec-9-enoyl-sn-glycerol 3-phosphate [periplasm] + Phosphate [cytosol]
   Genes: NODE_10_length_183743_cov_134_792825_95 or NODE_9_length_190118_cov_125_952295_145

84. Phosphatidate transport via ABC system (n-C18:0, periplasm)
   ATP [cytosol] + H2O [cytosol] + 1,2-dioctadecanoyl-sn-glycerol 3-phosphate [cytosol] -> ADP [cytosol] + H+ [cytosol] + 1,2-dioctadecanoyl-sn-glycerol 3-phosphate [periplasm] + Phosphate [cytosol]
   Genes: NODE_10_length_183743_cov_134_792825_95 or NODE_9_length_190118_cov_125_952295_145

85. Phosphatidate transport via ABC system (n-C18:1, periplasm)
   ATP [cytosol] + H2O [cytosol] + 1,2-dioctadec-11-enoyl-sn-glycerol 3-phosphate [cytosol] -> ADP [cytosol] + H+ [cytosol] + 1,2-dioctadec-11-enoyl-sn-glycerol 3-phosphate [periplasm] + Phosphate [cytosol]
   Genes: NODE_10_length_183743_cov_134_792825_95 or NODE_9_length_190118_cov_125_952295_145

86. Phosphatidylethanolamine transport via ABC system (n-C12:0, periplasm)
   ATP [cytosol] + H2O [cytosol] + Phosphatidylethanolamine (didodecanoyl, n-C12:0) [cytosol] -> ADP [cytosol] + H+ [cytosol] + Phosphatidylethanolamine (didodecanoyl, n-C12:0) [periplasm] + Phosphate [cytosol]
   Genes: NODE_10_length_183743_cov_134_792825_95 or NODE_9_length_190118_cov_125_952295_145

87. Phosphatidylethanolamine transport via ABC system (n-C14:0, periplasm)
   ATP [cytosol] + H2O [cytosol] + Phosphatidylethanolamine (ditetradecanoyl, n-C14:0) [cytosol] -> ADP [cytosol] + H+ [cytosol] + Phosphatidylethanolamine (ditetradecanoyl, n-C14:0) [periplasm] + Phosphate [cytosol]
   Genes: NODE_10_length_183743_cov_134_792825_95 or NODE_9_length_190118_cov_125_952295_145

88. Phosphatidylethanolamine transport via ABC system (n-C14:1, periplasm)
   ATP [cytosol] + H2O [cytosol] + Phosphatidylethanolamine (ditetradec-7-enoyl, n-C14:1) [cytosol] -> ADP [cytosol] + H+ [cytosol] + Phosphatidylethanolamine (ditetradec-7-enoyl, n-C14:1) [periplasm] + Phosphate [cytosol]
   Genes: NODE_10_length_183743_cov_134_792825_95 or NODE_9_length_190118_cov_125_952295_145

89. Phosphatidylethanolamine transport via ABC system (n-C16:0, periplasm)
   ATP [cytosol] + H2O [cytosol] + Phosphatidylethanolamine (dihexadecanoyl, n-C16:0) [cytosol] -> ADP [cytosol] + H+ [cytosol] + Phosphatidylethanolamine (dihexadecanoyl, n-C16:0) [periplasm] + Phosphate [cytosol]
   Genes: NODE_10_length_183743_cov_134_792825_95 or NODE_9_length_190118_cov_125_952295_145

90. Phosphatidylethanolamine transport via ABC system (n-C16:1, periplasm)
   ATP [cytosol] + H2O [cytosol] + Phosphatidylethanolamine (dihexadec-9enoyl, n-C16:1) [cytosol] -> ADP [cytosol] + H+ [cytosol] + Phosphatidylethanolamine (dihexadec-9enoyl, n-C16:1) [periplasm] + Phosphate [cytosol]
   Genes: NODE_10_length_183743_cov_134_792825_95 or NODE_9_length_190118_cov_125_952295_145

91. Phosphatidylethanolamine transport via ABC system (n-C18:0, periplasm)
   ATP [cytosol] + H2O [cytosol] + Phosphatidylethanolamine (dioctadecanoyl, n-C18:0) [cytosol] -> ADP [cytosol] + H+ [cytosol] + Phosphatidylethanolamine (dioctadecanoyl, n-C18:0) [periplasm] + Phosphate [cytosol]
   Genes: NODE_10_length_183743_cov_134_792825_95 or NODE_9_length_190118_cov_125_952295_145

92. Phosphatidylethanolamine transport via ABC system (n-C18:1, periplasm)
   ATP [cytosol] + H2O [cytosol] + Phosphatidylethanolamine (dioctadec-11-enoyl, n-C18:1) [cytosol] -> ADP [cytosol] + H+ [cytosol] + Phosphatidylethanolamine (dioctadec-11-enoyl, n-C18:1) [periplasm] + Phosphate [cytosol]
   Genes: NODE_10_length_183743_cov_134_792825_95 or NODE_9_length_190118_cov_125_952295_145

93. Phosphatidylglycerol transport via ABC system (n-C12:0, periplasm)
   ATP [cytosol] + H2O [cytosol] + Phosphatidylglycerol (didodecanoyl, n-C12:0) [cytosol] -> ADP [cytosol] + H+ [cytosol] + Phosphatidylglycerol (didodecanoyl, n-C12:0) [periplasm] + Phosphate [cytosol]
   Genes: NODE_10_length_183743_cov_134_792825_95 or NODE_9_length_190118_cov_125_952295_145

94. Phosphatidylglycerol transport via ABC system (n-C14:0, periplasm)
   ATP [cytosol] + H2O [cytosol] + Phosphatidylglycerol (ditetradecanoyl, n-C14:0) [cytosol] -> ADP [cytosol] + H+ [cytosol] + Phosphatidylglycerol (ditetradecanoyl, n-C14:0) [periplasm] + Phosphate [cytosol]
   Genes: NODE_10_length_183743_cov_134_792825_95 or NODE_9_length_190118_cov_125_952295_145

95. Phosphatidylglycerol transport via ABC system (n-C14:1, periplasm)
   ATP [cytosol] + H2O [cytosol] + Phosphatidylglycerol (ditetradec-7-enoyl, n-C14:1) [cytosol] -> ADP [cytosol] + H+ [cytosol] + Phosphatidylglycerol (ditetradec-7-enoyl, n-C14:1) [periplasm] + Phosphate [cytosol]
   Genes: NODE_10_length_183743_cov_134_792825_95 or NODE_9_length_190118_cov_125_952295_145

96. Phosphatidylglycerol transport via ABC system (n-C16:0, periplasm)
   ATP [cytosol] + H2O [cytosol] + Phosphatidylglycerol (dihexadecanoyl, n-C16:0) [cytosol] -> ADP [cytosol] + H+ [cytosol] + Phosphatidylglycerol (dihexadecanoyl, n-C16:0) [periplasm] + Phosphate [cytosol]
   Genes: NODE_10_length_183743_cov_134_792825_95 or NODE_9_length_190118_cov_125_952295_145

97. Phosphatidylglycerol transport via ABC system (n-C16:1, periplasm)
   ATP [cytosol] + H2O [cytosol] + Phosphatidylglycerol (dihexadec-9-enoyl, n-C16:1) [cytosol] -> ADP [cytosol] + H+ [cytosol] + Phosphatidylglycerol (dihexadec-9-enoyl, n-C16:1) [periplasm] + Phosphate [cytosol]
   Genes: NODE_10_length_183743_cov_134_792825_95 or NODE_9_length_190118_cov_125_952295_145

98. Phosphatidylglycerol transport via ABC system (n-C18:0, periplasm)
   ATP [cytosol] + H2O [cytosol] + Phosphatidylglycerol (dioctadecanoyl, n-C18:0) [cytosol] -> ADP [cytosol] + H+ [cytosol] + Phosphatidylglycerol (dioctadecanoyl, n-C18:0) [periplasm] + Phosphate [cytosol]
   Genes: NODE_10_length_183743_cov_134_792825_95 or NODE_9_length_190118_cov_125_952295_145

99. Phosphatidylglycerol transport via ABC system (n-C18:1, periplasm)
   ATP [cytosol] + H2O [cytosol] + Phosphatidylglycerol (dioctadec-11-enoyl, n-C18:1) [cytosol] -> ADP [cytosol] + H+ [cytosol] + Phosphatidylglycerol (dioctadec-11-enoyl, n-C18:1) [periplasm] + Phosphate [cytosol]
   Genes: NODE_10_length_183743_cov_134_792825_95 or NODE_9_length_190118_cov_125_952295_145

100. Phosphatidylglycerophosphate transport via ABC system (n-C14:1, periplasm)
   ATP [cytosol] + H2O [cytosol] + Phosphatidylglycerophosphate (ditetradec-7-enoyl, n-C14:1) [cytosol] -> ADP [cytosol] + H+ [cytosol] + Phosphatidylglycerophosphate (ditetradec-7-enoyl, n-C14:1) [periplasm] + Phosphate [cytosol]
   Genes: NODE_10_length_183743_cov_134_792825_95 or NODE_9_length_190118_cov_125_952295_145

101. Phosphatidylglycerophosphate transport via ABC system (n-C16:0, periplasm)
   ATP [cytosol] + H2O [cytosol] + Phosphatidylglycerophosphate (dihexadecanoyl, n-C16:0) [cytosol] -> ADP [cytosol] + H+ [cytosol] + Phosphatidylglycerophosphate (dihexadecanoyl, n-C16:0) [periplasm] + Phosphate [cytosol]
   Genes: NODE_10_length_183743_cov_134_792825_95 or NODE_9_length_190118_cov_125_952295_145

102. Phosphatidylglycerophosphate transport via ABC system (n-C16:1, periplasm)
   ATP [cytosol] + H2O [cytosol] + Phosphatidylglycerophosphate (dihexadec-9-enoyl, n-C16:1) [cytosol] -> ADP [cytosol] + H+ [cytosol] + Phosphatidylglycerophosphate (dihexadec-9-enoyl, n-C16:1) [periplasm] + Phosphate [cytosol]
   Genes: NODE_10_length_183743_cov_134_792825_95 or NODE_9_length_190118_cov_125_952295_145

103. Phosphatidylglycerophosphate transport via ABC system (n-C18:1, periplasm)
   ATP [cytosol] + H2O [cytosol] + Phosphatidylglycerophosphate (dioctadec-11-enoyl, n-C18:1) [cytosol] -> ADP [cytosol] + H+ [cytosol] + Phosphatidylglycerophosphate (dioctadec-11-enoyl, n-C18:1) [periplasm] + Phosphate [cytosol]
   Genes: NODE_10_length_183743_cov_134_792825_95 or NODE_9_length_190118_cov_125_952295_145

104. Phenylpyruvate transport in via proton symport
   H+ [periplasm] + Phenylpyruvate [periplasm] -> H+ [cytosol] + Phenylpyruvate [cytosol]

105. H+/Propionate symporter (periplasm)
   H+ [periplasm] + Propionate (n-C3:0) [periplasm] -> H+ [cytosol] + Propionate (n-C3:0) [cytosol]
   Genes: NODE_7_length_190518_cov_130_448092_139

106. Na+/Propionate symporter (periplasm)
   Sodium [periplasm] + Propionate (n-C3:0) [periplasm] -> Sodium [cytosol] + Propionate (n-C3:0) [cytosol]
   Genes: NODE_7_length_190518_cov_130_448092_139

107. L-Prolinylglycine (Pro-Gly) transport via ABC system (periplasm)
   ATP [cytosol] + H2O [cytosol] + L-Prolinylglycine [periplasm] -> ADP [cytosol] + H+ [cytosol] + Phosphate [cytosol] + L-Prolinylglycine [cytosol]
   Genes: (NODE_19_length_90526_cov_128_319860_51 and NODE_19_length_90526_cov_128_319860_52 and NODE_4_length_202668_cov_128_744786_132 and NODE_4_length_202668_cov_128_744786_133) or (NODE_14_length_144254_cov_135_226811_34 and NODE_19_length_90526_cov_128_319860_51 and NODE_19_length_90526_cov_128_319860_52 and NODE_4_length_202668_cov_128_744786_132 and NODE_4_length_202668_cov_128_744786_133) or (NODE_19_length_90526_cov_128_319860_51 and NODE_19_length_90526_cov_128_319860_52 and NODE_1_length_588375_cov_128_804852_394 and NODE_4_length_202668_cov_128_744786_132 and NODE_4_length_202668_cov_128_744786_133)

108. L-proline transport via ABC system (periplasm)
   ATP [cytosol] + H2O [cytosol] + L-Proline [periplasm] -> ADP [cytosol] + H+ [cytosol] + Phosphate [cytosol] + L-Proline [cytosol]
   Genes: NODE_3_length_273681_cov_153_812664_161 or (NODE_3_length_273681_cov_153_812664_161 and NODE_3_length_273681_cov_153_812664_162)

109. Putrescine transport via ABC system (periplasm), EC 3.6.3.31
   ATP [cytosol] + H2O [cytosol] + Putrescine [periplasm] -> ADP [cytosol] + H+ [cytosol] + Phosphate [cytosol] + Putrescine [cytosol]
   Genes: NODE_18_length_115618_cov_124_087675_16 or (NODE_18_length_115618_cov_124_087675_16 and NODE_18_length_115618_cov_124_087675_19) or (NODE_18_length_115618_cov_124_087675_16 and NODE_18_length_115618_cov_124_087675_18 and NODE_18_length_115618_cov_124_087675_19) or (NODE_18_length_115618_cov_124_087675_16 and NODE_18_length_115618_cov_124_087675_17 and NODE_18_length_115618_cov_124_087675_18 and NODE_18_length_115618_cov_124_087675_19)

110. Putrescine transport in via proton symport
   H+ [periplasm] + Putrescine [periplasm] -> H+ [cytosol] + Putrescine [cytosol]
   Genes: NODE_25_length_44761_cov_118_227419_31

111. Pyruvate reversible transport via proton symport (periplasm)
   H+ [periplasm] + Pyruvate [periplasm] -> H+ [cytosol] + Pyruvate [cytosol]
   Genes: NODE_7_length_190518_cov_130_448092_139

112. Pyruvate transport via sodium symport
   Sodium [periplasm] + Pyruvate [periplasm] -> Sodium [cytosol] + Pyruvate [cytosol]
   Genes: NODE_7_length_190518_cov_130_448092_139

113. D-ribose transport via ABC system (periplasm), EC 3.6.3.17
   ATP [cytosol] + H2O [cytosol] + D-Ribose [periplasm] -> ADP [cytosol] + H+ [cytosol] + Phosphate [cytosol] + D-Ribose [cytosol]
   Genes: (NODE_1_length_588375_cov_128_804852_407 and NODE_2_length_408320_cov_140_711564_341) or (NODE_1_length_588375_cov_128_804852_407 and NODE_2_length_408320_cov_140_711564_341 and NODE_2_length_408320_cov_140_711564_342) or (NODE_7_length_190518_cov_130_448092_77 and NODE_7_length_190518_cov_130_448092_78 and NODE_7_length_190518_cov_130_448092_79) or (NODE_7_length_190518_cov_130_448092_77 and NODE_7_length_190518_cov_130_448092_78 and NODE_7_length_190518_cov_130_448092_80) or (NODE_7_length_190518_cov_130_448092_78 and NODE_7_length_190518_cov_130_448092_79 and NODE_7_length_190518_cov_130_448092_80) or (NODE_7_length_190518_cov_130_448092_77 and NODE_7_length_190518_cov_130_448092_78 and NODE_7_length_190518_cov_130_448092_79 and NODE_7_length_190518_cov_130_448092_80)

114. Shikimate transport in via proton symport (periplasm)
   H+ [periplasm] + Shikimate [periplasm] -> H+ [cytosol] + Shikimate [cytosol]
   Genes: NODE_1_length_588375_cov_128_804852_465

115. Sulfite transport via ABC system (periplasm)
   ATP [cytosol] + H2O [cytosol] + Sulfite [periplasm] -> ADP [cytosol] + H+ [cytosol] + Phosphate [cytosol] + Sulfite [cytosol]
   Genes: NODE_1_length_588375_cov_128_804852_338

116. Sulfoacetate transport via ABC system (periplasm)
   ATP [cytosol] + H2O [cytosol] + Sulfoacetate [periplasm] -> ADP [cytosol] + H+ [cytosol] + Phosphate [cytosol] + Sulfoacetate [cytosol]
   Genes: (NODE_1_length_588375_cov_128_804852_536 and NODE_1_length_588375_cov_128_804852_538) or (NODE_23_length_59425_cov_127_274769_42 and NODE_3_length_273681_cov_153_812664_202) or (NODE_3_length_273681_cov_153_812664_201 and NODE_3_length_273681_cov_153_812664_202) or (NODE_3_length_273681_cov_153_812664_202 and NODE_8_length_190419_cov_124_194287_77)

117. Trehalose transport via PEP:Pyr PTS (periplasm), EC 2.7.1.69
   Phosphoenolpyruvate [cytosol] + Trehalose [periplasm] -> Pyruvate [cytosol] + Alpha,alpha'-Trehalose 6-phosphate [cytosol]
   Genes: NODE_13_length_166514_cov_121_423716_26

118. L-tyrosine reversible transport via proton symport (periplasm)
   H+ [periplasm] + L-Tyrosine [periplasm] -> H+ [cytosol] + L-Tyrosine [cytosol]
   Genes: NODE_1_length_588375_cov_128_804852_206

119. L-valine transport via ABC system (periplasm)
   ATP [cytosol] + H2O [cytosol] + L-Valine [periplasm] -> ADP [cytosol] + H+ [cytosol] + Phosphate [cytosol] + L-Valine [cytosol]
   Genes: (NODE_11_length_182130_cov_123_929619_21 and NODE_11_length_182130_cov_123_929619_22 and NODE_13_length_166514_cov_121_423716_65 and NODE_13_length_166514_cov_121_423716_69) or (NODE_11_length_182130_cov_123_929619_22 and NODE_13_length_166514_cov_121_423716_65 and NODE_13_length_166514_cov_121_423716_66 and NODE_14_length_144254_cov_135_226811_106) or (NODE_11_length_182130_cov_123_929619_21 and NODE_11_length_182130_cov_123_929619_22 and NODE_13_length_166514_cov_121_423716_65 and NODE_13_length_166514_cov_121_423716_66 and NODE_13_length_166514_cov_121_423716_69) or (NODE_11_length_182130_cov_123_929619_22 and NODE_13_length_166514_cov_121_423716_65 and NODE_13_length_166514_cov_121_423716_66 and NODE_13_length_166514_cov_121_423716_68 and NODE_13_length_166514_cov_121_423716_69) or (NODE_14_length_144254_cov_135_226811_102 and NODE_14_length_144254_cov_135_226811_103 and NODE_14_length_144254_cov_135_226811_104 and NODE_14_length_144254_cov_135_226811_105 and NODE_14_length_144254_cov_135_226811_106)

120. D-xylose transport via ABC system (periplasm)
   ATP [cytosol] + H2O [cytosol] + D-Xylose [periplasm] -> ADP [cytosol] + H+ [cytosol] + Phosphate [cytosol] + D-Xylose [cytosol]
   Genes: (NODE_9_length_190118_cov_125_952295_16 and NODE_9_length_190118_cov_125_952295_18) or (NODE_17_length_123976_cov_125_242859_9 and NODE_9_length_190118_cov_125_952295_16 and NODE_9_length_190118_cov_125_952295_18)

121. Zinc transport out via antiport (periplasm)
   H+ [periplasm] + Potassium [periplasm] + Zinc [cytosol] -> H+ [cytosol] + Potassium [cytosol] + Zinc [periplasm]
   Genes: NODE_14_length_144254_cov_135_226811_14 or NODE_3_length_273681_cov_153_812664_268 or (NODE_14_length_144254_cov_135_226811_14 and NODE_3_length_273681_cov_153_812664_268)

122. L-arabinose transport via ABC system (periplasm), EC 3.6.3.17
   L-Arabinose [periplasm] + ATP [cytosol] + H2O [cytosol] -> ADP [cytosol] + L-Arabinose [cytosol] + H+ [cytosol] + Phosphate [cytosol]
   Genes: NODE_1_length_588375_cov_128_804852_407

123. L-arabinose transport via proton antiport (periplasm)
   L-Arabinose [cytosol] + H+ [periplasm] -> L-Arabinose [periplasm] + H+ [cytosol]
   Genes: NODE_1_length_588375_cov_128_804852_263

124. L-arginine transport via ABC system (periplasm), EC 3.6.3.21
   L-Arginine [periplasm] + ATP [cytosol] + H2O [cytosol] -> ADP [cytosol] + L-Arginine [cytosol] + H+ [cytosol] + Phosphate [cytosol]
   Genes: NODE_14_length_144254_cov_135_226811_80 or NODE_7_length_190518_cov_130_448092_63 or (NODE_14_length_144254_cov_135_226811_82 and NODE_7_length_190518_cov_130_448092_63)

125. L-arginine transport out via proton antiport (cytoplasm to periplasm)
   L-Arginine [cytosol] + H+ [periplasm] -> L-Arginine [periplasm] + H+ [cytosol]
   Genes: NODE_1_length_588375_cov_128_804852_412

126. Chromate transport via ABC system (periplasm)
   ATP [cytosol] + Chromate [periplasm] + H2O [cytosol] -> ADP [cytosol] + Chromate [cytosol] + H+ [cytosol] + Phosphate [cytosol]
   Genes: NODE_1_length_588375_cov_128_804852_338

127. Chromate transport out via proton antiport (cytoplasm to periplasm)
   Chromate [cytosol] + H+ [periplasm] -> Chromate [periplasm] + H+ [cytosol]

128. D-arabinose transport via ABC system (periplasm)
   D Arabinose [periplasm] + ATP [cytosol] + H2O [cytosol] -> ADP [cytosol] + D Arabinose [cytosol] + H+ [cytosol] + Phosphate [cytosol]
   Genes: NODE_1_length_588375_cov_128_804852_407

129. D-arabinose transport via proton antiport (periplasm)
   D Arabinose [cytosol] + H+ [periplasm] -> D Arabinose [periplasm] + H+ [cytosol]
   Genes: NODE_1_length_588375_cov_128_804852_263

130. Iron (II) transport via ABC system (GTP) (periplasm)
   Fe2+ [periplasm] + GTP [cytosol] + H2O [cytosol] -> Fe2+ [cytosol] + GDP [cytosol] + H+ [cytosol] + Phosphate [cytosol]
   Genes: NODE_6_length_199475_cov_120_444864_58

131. Iron(II) transport out via antiport (periplasm)
   Fe2+ [cytosol] + H+ [periplasm] + Potassium [periplasm] -> Fe2+ [periplasm] + H+ [cytosol] + Potassium [cytosol]
   Genes: NODE_14_length_144254_cov_135_226811_14 or NODE_3_length_273681_cov_153_812664_268 or (NODE_14_length_144254_cov_135_226811_14 and NODE_3_length_273681_cov_153_812664_268)

132. Glycine betaine transport via ABC system (periplasm)
   ATP [cytosol] + Glycine betaine [periplasm] + H2O [cytosol] -> ADP [cytosol] + Glycine betaine [cytosol] + H+ [cytosol] + Phosphate [cytosol]
   Genes: NODE_1_length_588375_cov_128_804852_444

133. Glycine betaine transport via proton antiport (periplasm)
   Glycine betaine [cytosol] + H+ [periplasm] -> Glycine betaine [periplasm] + H+ [cytosol]

134. Glutathione export via ABC system (cytoplasm to periplasm)
   ATP [cytosol] + Reduced glutathione [cytosol] + H2O [cytosol] -> ADP [cytosol] + Reduced glutathione [periplasm] + H+ [cytosol] + Phosphate [cytosol]
   Genes: NODE_10_length_183743_cov_134_792825_95 or NODE_1_length_588375_cov_128_804852_334

135. Reduced glutathione via ABC system (periplasm)
   ATP [cytosol] + Reduced glutathione [periplasm] + H2O [cytosol] -> ADP [cytosol] + Reduced glutathione [cytosol] + H+ [cytosol] + Phosphate [cytosol]
   Genes: NODE_17_length_123976_cov_125_242859_30 and NODE_1_length_588375_cov_128_804852_396 and NODE_4_length_202668_cov_128_744786_131 and NODE_9_length_190118_cov_125_952295_167

136. L-homoserineserine efflux via proton symport
   H+ [periplasm] + L-Homoserine [cytosol] -> H+ [cytosol] + L-Homoserine [periplasm]
   Genes: NODE_20_length_89008_cov_125_962117_35

137. L homoserine via proton symport
   H+ [periplasm] + L-Homoserine [periplasm] -> H+ [cytosol] + L-Homoserine [cytosol]

138. L-lysine transport via ABC system (periplasm), EC 3.6.3.21
   ATP [cytosol] + H2O [cytosol] + L-Lysine [periplasm] -> ADP [cytosol] + H+ [cytosol] + L-Lysine [cytosol] + Phosphate [cytosol]
   Genes: NODE_14_length_144254_cov_135_226811_80

139. L-lysine transport out via proton antiport (cytoplasm to periplasm)
   H+ [periplasm] + L-Lysine [cytosol] -> H+ [cytosol] + L-Lysine [periplasm]
   Genes: NODE_1_length_588375_cov_128_804852_412 or NODE_2_length_408320_cov_140_711564_331

140. Melibiose transport in via symport (periplasm)
   H+ [periplasm] + Melibiose [periplasm] -> H+ [cytosol] + Melibiose [cytosol]
   Genes: NODE_12_length_177229_cov_134_283711_106 or NODE_2_length_408320_cov_140_711564_10 or NODE_2_length_408320_cov_140_711564_14

141. Melibiose transport in via antiport (periplasm)
   H+ [periplasm] + Melibiose [cytosol] -> H+ [cytosol] + Melibiose [periplasm]
   Genes: NODE_1_length_588375_cov_128_804852_263

142. L-phenylalanine reversible transport via proton symport (periplasm)
   H+ [periplasm] + L-Phenylalanine [periplasm] -> H+ [cytosol] + L-Phenylalanine [cytosol]
   Genes: NODE_1_length_588375_cov_128_804852_206

143. L-phenylalanine transport out (periplasm)
   L-Phenylalanine [cytosol] -> L-Phenylalanine [periplasm]

144. Spermidine transport via ABC system (periplasm), EC 3.6.3.31
   ATP [cytosol] + H2O [cytosol] + Spermidine [periplasm] -> ADP [cytosol] + H+ [cytosol] + Phosphate [cytosol] + Spermidine [cytosol]
   Genes: NODE_18_length_115618_cov_124_087675_16 or (NODE_18_length_115618_cov_124_087675_16 and NODE_18_length_115618_cov_124_087675_17 and NODE_18_length_115618_cov_124_087675_18 and NODE_18_length_115618_cov_124_087675_19)

145. Spermidine transport out via proton antiport (periplasm)
   H+ [periplasm] + Spermidine [cytosol] -> H+ [cytosol] + Spermidine [periplasm]
   Genes: NODE_14_length_144254_cov_135_226811_19

146. L-threonine transport via ABC system (periplasm)
   ATP [cytosol] + H2O [cytosol] + L-Threonine [periplasm] -> ADP [cytosol] + H+ [cytosol] + Phosphate [cytosol] + L-Threonine [cytosol]
   Genes: (NODE_11_length_182130_cov_123_929619_21 and NODE_11_length_182130_cov_123_929619_22 and NODE_13_length_166514_cov_121_423716_65 and NODE_13_length_166514_cov_121_423716_69) or (NODE_11_length_182130_cov_123_929619_22 and NODE_13_length_166514_cov_121_423716_65 and NODE_13_length_166514_cov_121_423716_66 and NODE_14_length_144254_cov_135_226811_106) or (NODE_11_length_182130_cov_123_929619_21 and NODE_11_length_182130_cov_123_929619_22 and NODE_13_length_166514_cov_121_423716_65 and NODE_13_length_166514_cov_121_423716_66 and NODE_13_length_166514_cov_121_423716_69) or (NODE_11_length_182130_cov_123_929619_22 and NODE_13_length_166514_cov_121_423716_65 and NODE_13_length_166514_cov_121_423716_66 and NODE_13_length_166514_cov_121_423716_68 and NODE_13_length_166514_cov_121_423716_69)

147. L-threonine efflux transport via proton antiport (periplasm)
   H+ [periplasm] + L-Threonine [cytosol] -> H+ [cytosol] + L-Threonine [periplasm]
   Genes: NODE_20_length_89008_cov_125_962117_35

148. L-tryptophan reversible transport via proton symport (periplasm)
   H+ [periplasm] + L-Tryptophan [periplasm] -> H+ [cytosol] + L-Tryptophan [cytosol]
   Genes: NODE_1_length_588375_cov_128_804852_206

149. L-tryptophan transport out (periplasm)
   L-Tryptophan [cytosol] -> L-Tryptophan [periplasm]